GCF_009876385.1 (pascalaldo/bigg_models_data): Oxidative Phosphorylation
Organism: an organism or community that the file does not name
7 reactions and 17 genes.
The model file names no subsystems; reactions are grouped by the subsystem or pathway that their identifiers have in BiGG, VMH, KEGG or MetaCyc, so a group may be only a fragment of its pathway.

- ADP [cytosol] + 4 H+ [periplasm] + Phosphate [cytosol] <=> ATP [cytosol] + H2O [cytosol] + 3 H+ [cytosol]. ATP synthase (four protons for one ATP) (periplasm) (EC 3.6.3.14), encoded by CLOINNGCF_009876385_10760 or (CLOINNGCF_009876385_10755 and CLOINNGCF_009876385_10760). MetaNetX MNXR96136.
- ATP [cytosol] + Calcium [extracellular space] + H2O [cytosol] => ADP [cytosol] + Calcium [cytosol] + H+ [cytosol] + Phosphate [cytosol]. Calcium transport via ABC system (EC 3.6.3.8), encoded by CLOINNGCF_009876385_04350 or CLOINNGCF_009876385_07175. Rhea 18105, 18106; MetaNetX MNXR96434.
- 5 H+ + 3 NADH + Nitrite => 2 H2O + 3 NAD+ + Ammonium in the cytosol. Nitrite Reductase (NADH) (EC 1.7.1.15, 1.7.1.4), encoded by CLOINNGCF_009876385_04615 or CLOINNGCF_009876385_05710. Rhea 24628, 24629; KEGG R00787; MetaNetX MNXR102062.
- 2 O2 + Ubiquinol-8 => 2 H+ + 2 Superoxide anion + Ubiquinone-8 in the cytosol. Quinol monooxygenase (Ubiquinol-8), no gene assigned. Rhea 29175, 29176; MetaNetX MNXR103392.
- H+ + NADPH + Oxidized thioredoxin => NADP+ + Reduced thioredoxin in the cytosol. Thioredoxin reductase (NADPH) (EC 1.6.4.5, 1.8.1.9), encoded by CLOINNGCF_009876385_02860 or CLOINNGCF_009876385_04485 or CLOINNGCF_009876385_05115 or CLOINNGCF_009876385_15565 or CLOINNGCF_009876385_15570 or CLOINNGCF_009876385_18270 or CLOINNGCF_009876385_18275 or CLOINNGCF_009876385_20500 or CLOINNGCF_009876385_21445. KEGG R02016; MetaNetX MNXR104766.
- 2 H+ [cytosol] + Menaquinol 8 [cytosol] + 0.5 O2 [cytosol] => H2O [cytosol] + 2 H+ [periplasm] + Menaquinone 8 [cytosol]. Cytochrome oxidase bd (menaquinol-8: 2 protons) (periplasm), encoded by CLOINNGCF_009876385_18665. MetaNetX MNXR97032.
- H+ + Menaquinone 8 + NADPH => Menaquinol 8 + NADP+ in the cytosol. NADPH Quinone Reductase (Menaquinone-8), encoded by CLOINNGCF_009876385_21065. Rhea 29115, 29116; MetaNetX MNXR101892.